# Sulfur relay system - Burkholderia pseudomallei MSHR146
KEGG pathway bpsu04122
Organism: Burkholderia pseudomallei MSHR146 (Prokaryotes > Bacteria > Betaproteobacteria > Burkholderia)
Derived from the reference map by orthology, which does not show that the pathway is active here.
Class: Genetic Information Processing > Folding, sorting and degradation

Ubiquitin and ubiquitin-like proteins (Ubls) are signalling messengers that control many cellular functions, such as cell proliferation, apoptosis, and DNA repair. It is suggested that Ub-protein modification evolved from prokaryotic sulfurtransfer systems. Molybdenum cofactor (Moco) and thiamin are sulfur-containing cofactors whose biosynthesis includes a key sulfur transfer step that uses unique sulfur carrier proteins, MoaD and ThiS. Ubiquitin, MoaD, and ThiS are all structurally related proteins whose C-termini are activated through adenylation by homologous E1-like enzymes. s2T biosynthesis may share similar chemistry with Moco and thiamin synthesis. In Saccharomyces cerevisiae, Urm1 and Uba4 function as part of a ubl protein conjugation system, though they have sequence homology to bacterial sulfur-transfer enzymes and the ability to function in sulfur transfer.

[Interactions and regulation (reference wiring, genes placed by orthology)]
iscS/BBN_5607 [iscS] activates BBN_5225 [TST].
iscS/BBN_5607 [iscS] activates BBN_1984 [tusA].
moaD binds BBN_3090 [moeB].
moaD activates BBN_1476 [MOCS2B].
iscS/BBN_5607 [iscS] activates BBN_3090 [moeB].

[Genes]
iscS (BBN_1151): cysteine desulfurase IscS [K04487; EC 2.8.1.7]
BBN_5607: beta-eliminating lyase family protein [K04487; EC 2.8.1.7]
BBN_5225: rhodanese-like domain protein [K01011; EC 2.8.1.1, 2.8.1.2]
BBN_1984: sirA-like family protein [K04085; EC 2.8.1.-]
trmU (BBN_546): tRNA (5-methylaminomethyl-2-thiouridylate)-methyltransferase [K00566; EC 2.8.1.13]
BBN_1476: moaE family protein [K03635; EC 2.8.1.12]
moaA (BBN_981): molybdenum cofactor biosynthesis protein A [K03639; EC 4.1.99.22]
moaA (BBN_1250): molybdenum cofactor biosynthesis protein A [K03639; EC 4.1.99.22]
moaD (BBN_1475): molybdopterin converting factor, subunit 1 [K03636]
BBN_3090: thiF family protein [K21029; EC 2.7.7.80]
moaC (BBN_2786): molybdenum cofactor biosynthesis protein C [K03637; EC 4.6.1.17]
BBN_950: molybdenum cofactor synthesis domain protein [K03831; EC 2.7.7.75]
thiS (BBN_267): thiamine biosynthesis protein ThiS [K03154]
